Tyrosine metabolism in Streptococcus pneumoniae GA13494
Subsystem of AGORA2 Streptococcus pneumoniae GA13494, a genome-scale metabolic model of Streptococcus pneumoniae GA13494, version 2.01. It holds 3 reactions and 4 genes.

- NAD+ + Prephenate => 3-(4-hydroxyphenyl)pyruvate + CO2 + NADH in the cytosol. prephenate dehydrogenase (EC 1.3.1.12), encoded by 760772.3.1489_15.peg.
- 2-Oxoglutarate + L-tyrosine <=> 3-(4-hydroxyphenyl)pyruvate + L-glutamate in the cytosol. Tyrosine Transaminase (EC 2.6.1.1, 2.6.1.5, 2.6.1.57, 2.6.1.9), encoded by 760772.3.1677_21.peg or 760772.3.29_18.peg.
- NADP+ + Prephenate => 3-(4-hydroxyphenyl)pyruvate + CO2 + NADPH in the cytosol. PrephenateNADP+ oxidoreductase(decarboxylating) (EC 1.3.1.13), encoded by SPAR31_RS11110.